Clostridium_sp__ASF356_SEED_model (gregmedlock/bagm): Fatty acid biosynthesis
Organism: Clostridium sp. MD294
10 reactions and 3 genes.
The model file names no subsystems; reactions are grouped by the subsystem or pathway that their identifiers have in BiGG, VMH, KEGG or MetaCyc, so a group may be only a fragment of its pathway.

reaction | equation | compartment | EC | gene rule | PMID
Acyl carrier protein acetyltransferase | CoA + H+ + hexadecanoyl-acp <-> Palmitoyl-CoA + ACP | cytosol_0 | - | fig|97138.36.peg.1811 | -
Malonyl CoA acyl carrier protein S malonyltransferase | H+ + Malonyl-CoA + ACP <-> CoA + Malonyl-acyl-carrierprotein- | cytosol_0 | 2.3.1.39, 2.3.1.85, 2.3.1.86 | fig|97138.36.peg.1811 | -
butyryl acyl carrier protein malonyl acyl carrier protein C acyltransferase decarboxylating | Butyryl-ACP + Malonyl-acyl-carrierprotein- -> CO2 + 3-Oxohexanoyl-[acp] + ACP | cytosol_0 | 2.3.1.179, 2.3.1.180, 2.3.1.41 | fig|97138.36.peg.1814 and fig|97138.36.peg.1809 | -
acetyl-CoA:[acyl-carrier-protein] S-acetyltransferase | Acetyl-CoA + ACP <-> CoA + Acetyl-ACP | cytosol_0 | 2.3.1.179, 2.3.1.180, 2.3.1.38 | fig|97138.36.peg.1809 and fig|97138.36.peg.1814 | -
Acyl acyl carrier protein malonyl acyl carrier protein C acyltransferase decarboxylating | Malonyl-acyl-carrierprotein- + Acetyl-ACP -> CO2 + Acetoacetyl-ACP + ACP | cytosol_0 | 2.3.1.179, 2.3.1.180, 2.3.1.41 | fig|97138.36.peg.1814 and fig|97138.36.peg.1809 | -
hexanoyl acyl carrier protein malonyl acyl carrier protein C acyltransferase decarboxylating | H+ + Hexanoyl-ACP + Malonyl-acyl-carrierprotein- -> CO2 + 3-oxooctanoyl-acp + ACP | cytosol_0 | 2.3.1.179, 2.3.1.180, 2.3.1.41 | fig|97138.36.peg.1814 and fig|97138.36.peg.1809 | -
Decanoyl acyl carrier protein malonyl acyl carrier protein C acyltransferase decarboxylating | Decanoyl-ACP + Malonyl-acyl-carrierprotein- -> CO2 + 3-oxododecanoyl-acp + ACP | cytosol_0 | 2.3.1.179, 2.3.1.180, 2.3.1.41 | fig|97138.36.peg.1809 and fig|97138.36.peg.1814 | -
dodecanoyl acyl carrier protein malonyl acyl carrier protein C acyltransferase decarboxylating | Dodecanoyl-ACP + Malonyl-acyl-carrierprotein- -> CO2 + 3-oxotetradecanoyl-acp + ACP | cytosol_0 | 2.3.1.179, 2.3.1.180, 2.3.1.41 | fig|97138.36.peg.1814 and fig|97138.36.peg.1809 | -
Tetradecanoyl acyl carrier protein malonyl acyl carrier protein C acyltransferase decarboxylating | Myristoyl-ACP + Malonyl-acyl-carrierprotein- -> CO2 + 3-oxohexadecanoyl-acp + ACP | cytosol_0 | 2.3.1.179, 2.3.1.180, 2.3.1.41 | fig|97138.36.peg.1809 and fig|97138.36.peg.1814 | -
Octanoyl acyl carrier protein malonyl acyl carrier protein C acyltransferase decarboxylating | Octanoyl-ACP + Malonyl-acyl-carrierprotein- -> CO2 + 3-oxodecanoyl-acp + ACP | cytosol_0 | 2.3.1.179, 2.3.1.180, 2.3.1.41 | fig|97138.36.peg.1814 and fig|97138.36.peg.1809 | -

Genes: fig|97138.36.peg.1814, fig|97138.36.peg.1809, fig|97138.36.peg.1811